akk_GCF_018847135.1 (Zhangjyfree/fast-mic-manuscript): folate polyglutamylation
Organism: an organism or community that the file does not name
7 reactions and 3 genes.

reaction | equation | compartment | EC | gene rule | PMID
7,8-dihydropteroate:L-glutamate ligase (ADP-forming) | ATP + L-Glutamate + Dihydropteroate => Phosphate + H+ + ADP + Dihydrofolate | cytosol | 6.3.2.12 | NZ_CP072025_1_1071 | -
Tetrahydrofolate:L-glutamate gamma-ligase (ADP-forming) | ATP + L-Glutamate + Tetrahydrofolate => Phosphate + H+ + ADP + THF-L-glutamate | cytosol | 6.3.2.17 | NZ_CP072025_1_1071 | -
Formate:tetrahydrofolate ligase (ADP-forming) | ATP + Formate + Tetrahydrofolate => Phosphate + ADP + 10-Formyltetrahydrofolate | cytosol | 6.3.4.3 | NZ_CP072025_1_2349 | -
10-Formyltetrahydrofolate:L-glutamate ligase (ADP-forming) | ATP + L-Glutamate + 10-Formyltetrahydrofolate => Phosphate + H+ + ADP + 10-Formyl-THF-L-glutamate | cytosol | 6.3.2.12 | NZ_CP072025_1_1071 | -
10-Formyltetrahydrofolyl L-glutamate:L-glutamate gamma-ligase (ADP-forming) | ATP + L-Glutamate + 10-Formyl-THF-L-glutamate => Phosphate + H+ + ADP + 10-Formyl-THF-polyglutamate | cytosol | 6.3.2.17 | NZ_CP072025_1_1071 | -
5,10-Methylenetetrahydrofolate:glycine hydroxymethyltransferase | H2O + Glycine + 5-10-Methylenetetrahydrofolate <=> L-Serine + Tetrahydrofolate | cytosol | 2.1.2.1 | NZ_CP072025_1_1809 | -
5,10-methylenetetrahydromethanopterin:glycine hydroxymethyltransferase | L-Serine + H4MPT => H2O + Glycine + 5,10-Methylenetetrahydromethanopterin | cytosol | 2.1.2.1 | NZ_CP072025_1_1809 | - Closed in the default model.

Genes: NZ_CP072025_1_1071, NZ_CP072025_1_2349, NZ_CP072025_1_1809